AGORA2 Helicobacter pylori Hp H 24: O-glycan degradation
Organism: Helicobacter pylori Hp H 24
4 reactions and 1 gene.
Reactions are grouped by the subsystem they have in other AGORA2 strains.

1. GD1b synthase
   CMP-N-acetyl-beta-neuraminate(2-) + ganglioside GM1 <-> CMP + GD1b + H+  (cytoplasm)
   Genes: DV44_RS08180

2. GD2 synthase
   N-Acetyl-D-galactosaminyl-1,4-beta-N-acetylneuraminyl-2,3-alpha-D- galactosyl-1,4-beta-D-glucosylceramide + CMP-N-acetyl-beta-neuraminate(2-) <-> CMP + GD2 + H+  (cytoplasm)
   Genes: DV44_RS08180

3. GQ1 synthase
   CMP-N-acetyl-beta-neuraminate(2-) + GT1a <-> CMP + GQ1 + H+  (cytoplasm)
   Genes: DV44_RS08180

4. GT1b synthase
   CMP-N-acetyl-beta-neuraminate(2-) + N-acetylneuraminosyl-D-galactosyl-N-acetyl-D-galactosaminyl-(N-acetylneuraminosyl)-D-galactosyl-D-glucosylceramide dianion <-> CMP + GT1b + H+  (cytoplasm)
   Genes: DV44_RS08180